GCA_003269275.1 (dienerlab/2026_strain_course): lipid IVA biosynthesis
Organism: an organism or community that the file does not name
3 reactions and 3 genes.

1. UDP-3-O-[(3R)-3-hydroxymyristoyl]-N-acetylglucosamine amidohydrolase, EC 3.5.1.108
   H2O + UDP-3-O-(beta-hydroxymyristoyl)-N-acetylglucosamine <=> Acetate + UDP-3-O-(beta-hydroxymyristoyl)-D-glucosamine  (cytosol)
   Genes: QLTS01000005_1_66
   KEGG R04587; MetaNetX MNXR105110

2. UDP-2,3-bis(3-hydroxytetradecanoyl)glucosamine:2,3-bis-(3-hydroxytetradecanoyl)-alpha-D-glucosaminyl-1-phosphate 2,3-bis(3-hydroxytetradecanoyl)-glucosaminyltransferase, EC 2.4.1.182
   UDP-2,3-bis(3-hydroxytetradecanoyl)glucosamine + Lipid X <=> UDP + Lipid A disaccharide  (cytosol)
   Genes: QLTS01000005_1_62
   KEGG R04606; MetaNetX MNXR101119

3. ATP:2,3,2',3'-tetrakis(3-hydroxytetradecanoyl)-D-glucosaminyl-beta-D-1,6-glucosaminyl-alpha-phosphate 4-O'-phosphotransferase, EC 2.7.1.130
   ATP + Lipid A disaccharide => H+ + ADP + Lipid IV(A)  (cytosol)
   Genes: QLTS01000005_1_60
   KEGG R04657; MetaNetX MNXR104762